# Pentose phosphate pathway - Pantoea sp. PSNIH2
KEGG pathway panp00030
Organism: Pantoea sp. PSNIH2 (Prokaryotes > Bacteria > Enterobacteria > Pantoea)
Projected from a reference pathway through KEGG orthologs, so not all of it need apply to this organism.
Class: Metabolism > Carbohydrate metabolism

Pentose phosphate pathway (Pentose phosphate cycle) (module M00004, complete in this genome):
1) beta-D-Glucose 6-phosphate => D-Glucono-1,5-lactone 6-phosphate. beta-D-Glucose 6-phosphate + NADP+ <=> D-Glucono-1,5-lactone 6-phosphate + NADPH + H+ (R02736, EC 1.1.1.363, 1.1.1.49). Catalysed by glucose-6-phosphate 1-dehydrogenase: PSNIH2_06455, PSNIH2_12375. Alternatively: beta-D-Glucose 6-phosphate + NAD+ <=> D-Glucono-1,5-lactone 6-phosphate + NADH + H+ (R10907, EC 1.1.1.363). Catalysed by glucose-6-phosphate 1-dehydrogenase: PSNIH2_06455, PSNIH2_12375.
2) D-Glucono-1,5-lactone 6-phosphate => 6-Phospho-D-gluconate. D-Glucono-1,5-lactone 6-phosphate + H2O <=> 6-Phospho-D-gluconate (R02035, EC 3.1.1.31). Catalysed by 6-phosphogluconolactonase: PSNIH2_00755, PSNIH2_11810.
3) 6-Phospho-D-gluconate => D-Ribulose 5-phosphate. 6-Phospho-D-gluconate + NADP+ <=> D-Ribulose 5-phosphate + CO2 + NADPH + H+ (R01528, EC 1.1.1.44). Catalysed by 6-phosphogluconate dehydrogenase: PSNIH2_05165. Alternatively: 6-Phospho-D-gluconate + NAD+ <=> D-Ribulose 5-phosphate + CO2 + NADH + H+ (R10221, EC 1.1.1.343). Catalysed by 6-phosphogluconate dehydrogenase: PSNIH2_05165.
4) D-Ribulose 5-phosphate <=> D-Xylulose 5-phosphate (R01529, EC 5.1.3.1). Catalysed by ribulose-phosphate 3-epimerase: PSNIH2_18935.
5) From the product of step 3: D-Ribulose 5-phosphate <=> D-Ribose 5-phosphate. D-Ribose 5-phosphate <=> D-Ribulose 5-phosphate (R01056, EC 5.3.1.6). Catalysed by ribose 5-phosphate isomerase A: PSNIH2_01860.
6) D-Ribose 5-phosphate + D-Xylulose 5-phosphate <=> Sedoheptulose 7-phosphate + D-Glyceraldehyde 3-phosphate. Sedoheptulose 7-phosphate + D-Glyceraldehyde 3-phosphate <=> D-Ribose 5-phosphate + D-Xylulose 5-phosphate (R01641, EC 2.2.1.1). Catalysed by transketolase: PSNIH2_01815, PSNIH2_03620, PSNIH2_04230, PSNIH2_04235, PSNIH2_04890, PSNIH2_04895.
7) Sedoheptulose 7-phosphate + D-Glyceraldehyde 3-phosphate <=> D-Erythrose 4-phosphate + D-Fructose 6-phosphate (R08575, EC 2.2.1.2). Catalysed by transaldolase: PSNIH2_03625, PSNIH2_14735.
8) D-Erythrose 4-phosphate + D-Xylulose 5-phosphate <=> D-Fructose 6-phosphate + D-Glyceraldehyde 3-phosphate. D-Fructose 6-phosphate + D-Glyceraldehyde 3-phosphate <=> D-Erythrose 4-phosphate + D-Xylulose 5-phosphate (R01067, EC 2.2.1.1). Catalysed by transketolase: PSNIH2_01815, PSNIH2_03620, PSNIH2_04230, PSNIH2_04235, PSNIH2_04890, PSNIH2_04895.
9) D-Fructose 6-phosphate <=> alpha-D-Glucose 6-phosphate. alpha-D-Glucose 6-phosphate <=> D-Fructose 6-phosphate (R13199, EC 5.3.1.9). Catalysed by glucose-6-phosphate isomerase: pgi (PSNIH2_19590).
10) alpha-D-Glucose 6-phosphate <=> beta-D-Glucose 6-phosphate (R02739, EC 5.3.1.9). Catalysed by glucose-6-phosphate isomerase: pgi.

Formaldehyde assimilation, ribulose monophosphate pathway (module M00345, partly present):
1) D-Ribulose 5-phosphate + Formaldehyde <=> D-arabino-Hex-3-ulose 6-phosphate. Reaction R05338. No gene is listed for this step.
2) D-arabino-Hex-3-ulose 6-phosphate <=> D-Fructose 6-phosphate. Reaction R05339. No gene is listed for this step.
3) D-Fructose 6-phosphate => D-Fructose 1,6-bisphosphate. ATP + D-Fructose 6-phosphate <=> ADP + D-Fructose 1,6-bisphosphate (R00756, EC 2.7.1.11). Catalysed by 6-phosphofructokinase 1: PSNIH2_16935.
4) D-Fructose 1,6-bisphosphate <=> D-Glyceraldehyde 3-phosphate. D-Fructose 1,6-bisphosphate <=> Glycerone phosphate + D-Glyceraldehyde 3-phosphate (R01068, EC 4.1.2.13). Catalysed by fructose-bisphosphate aldolase, class II: PSNIH2_01835; fructose-bisphosphate aldolase, class I: PSNIH2_04945.

Further reactions:
2-Dehydro-3-deoxy-6-phospho-D-gluconate <=> D-Glyceraldehyde 3-phosphate + Pyruvate (R05605, EC 4.1.2.14). Catalysed by 2-dehydro-3-deoxyphosphogluconate aldolase / (4S)-4-hydroxy-2-oxoglutarate aldolase: PSNIH2_06460.
D-Ribose 5-phosphate <=> 5-Phospho-alpha-D-ribose 1-diphosphate. ATP + D-Ribose 5-phosphate <=> AMP + 5-Phospho-alpha-D-ribose 1-diphosphate (R01049, EC 2.7.6.1). Catalysed by ribose-phosphate pyrophosphokinase: PSNIH2_09210.
2-Dehydro-3-deoxy-D-gluconate => 2-Dehydro-3-deoxy-6-phospho-D-gluconate. ATP + 2-Dehydro-3-deoxy-D-gluconate <=> ADP + 2-Dehydro-3-deoxy-6-phospho-D-gluconate (R01541, EC 2.7.1.45). Catalysed by 2-dehydro-3-deoxygluconokinase: PSNIH2_17670, PSNIH2_18045.
D-Xylulose 5-phosphate => D-Glyceraldehyde 3-phosphate. D-Xylulose 5-phosphate + Orthophosphate <=> Acetyl phosphate + D-Glyceraldehyde 3-phosphate + H2O (R01621, EC 4.1.2.9). Catalysed by xylulose-5-phosphate/fructose-6-phosphate phosphoketolase: PSNIH2_18125.
D-Fructose 1,6-bisphosphate => D-Fructose 6-phosphate. D-Fructose 1,6-bisphosphate + H2O <=> D-Fructose 6-phosphate + Orthophosphate (R00762, EC 3.1.3.11). Catalysed by fructose-1,6-bisphosphatase II: PSNIH2_16895; fructose-1,6-bisphosphatase I: PSNIH2_00695.
alpha-D-Glucose 6-phosphate <=> beta-D-Fructose 6-phosphate (R02740, EC 5.3.1.9). Catalysed by glucose-6-phosphate isomerase: pgi.
D-Gluconic acid => 6-Phospho-D-gluconate. ATP + D-Gluconic acid <=> ADP + 6-Phospho-D-gluconate (R01737, EC 2.7.1.12). Catalysed by gluconokinase: idnK (PSNIH2_11555), gntK (PSNIH2_18720).
D-Gluconic acid <=> 2-Keto-D-gluconic acid. D-Gluconic acid + NADP+ <=> 2-Keto-D-gluconic acid + NADPH + H+ (R01739, EC 1.1.1.215). Catalysed by glyoxylate/hydroxypyruvate/2-ketogluconate reductase: PSNIH2_17660.
D-Gluconic acid => 2-Keto-D-gluconic acid. D-Gluconic acid + FAD <=> 2-Keto-D-gluconic acid + FADH2 (R01741, EC 1.1.99.3). Catalysed by gluconate 2-dehydrogenase alpha chain: PSNIH2_00210, PSNIH2_18335; gluconate 2-dehydrogenase gamma chain: PSNIH2_00205, PSNIH2_18340; gluconate 2-dehydrogenase (acceptor) , cytochrome c subunit: PSNIH2_00215.
D-Ribose <=> D-Ribose 5-phosphate. ATP + D-Ribose <=> ADP + D-Ribose 5-phosphate (R01051, EC 2.7.1.15). Catalysed by ribokinase: PSNIH2_03545, PSNIH2_17330.
alpha-D-Ribose 1-phosphate <=> D-Ribose 5-phosphate (R01057, EC 5.4.2.2, 5.4.2.7). Catalysed by phosphoglucomutase: PSNIH2_12095; phosphopentomutase: PSNIH2_14850.
2-Deoxy-D-ribose 1-phosphate <=> 2-Deoxy-D-ribose 5-phosphate (R02749, EC 5.4.2.7). Catalysed by phosphopentomutase: PSNIH2_14850.
2-Deoxy-D-ribose 5-phosphate <=> D-Glyceraldehyde 3-phosphate. 2-Deoxy-D-ribose 5-phosphate <=> D-Glyceraldehyde 3-phosphate + Acetaldehyde (R01066, EC 4.1.2.4). Catalysed by deoxyribose-phosphate aldolase: PSNIH2_14860.
Deoxyribose <=> 2-Deoxy-D-ribose 5-phosphate. 2-Deoxy-D-ribose 5-phosphate + ADP <=> Deoxyribose + ATP (R02750, EC 2.7.1.15). Catalysed by ribokinase: PSNIH2_03545, PSNIH2_17330.
D-Glucose => D-Glucono-1,5-lactone. D-Glucose + Ubiquinone <=> D-Glucono-1,5-lactone + Ubiquinol (R06620, EC 1.1.5.2). Catalysed by quinoprotein glucose dehydrogenase: PSNIH2_00290, PSNIH2_09840.

Modules complete in this genome:
Glucuronate degradation, glucuronate => pyruvate + glyceraldehyde-3P (M00061)
Pentose phosphate pathway (Pentose phosphate cycle) (M00004)
PRPP biosynthesis, ribose-5P => PRPP (M00005)
Pentose phosphate pathway, oxidative phase, glucose-6P => ribulose-5P (M00006)
Pentose phosphate pathway, non-oxidative phase, fructose-6P => ribose-5P (M00007)
Galacturonate degradation, bacteria, galacturonate => pyruvate + glyceraldehyde-3P (M00631)
